AGORA2 Salmonella enterica subsp enterica serovar Enteritidis str 639672 50: Vitamin B6 metabolism
Organism: Salmonella enterica subsp enterica serovar Enteritidis str 639672 50
13 reactions and 13 genes.

reaction | equation | compartment | EC | gene rule | PMID
pyridoxine 5-phosphate synthase | 3-Amino-2-oxopropyl phosphate + 1-deoxy-D-xylulose 5-phosphate → 2 H2O + H+ + Pyridoxine 5-phosphate + phosphate | cytosol | 2.6.99.2 | 910419.3.3002.peg | -
Pyridoxine 5-Phosphate Oxidase | O2 + Pyridoxine 5-phosphate → Hydrogen peroxide + Pyridoxal 5-phosphate | cytosol | 1.4.3.5 | 910419.3.3547.peg | -
Pyridoxal 5-Phosphate Phosphatase | H2O + Pyridoxal 5-phosphate → phosphate + Pyridoxal | cytosol | 3.1.3.74 | 910419.3.1928_16.peg or 910419.3.3397_16.peg | -
Pyridoxal Kinase | ATP + Pyridoxal → ADP + H+ + Pyridoxal 5-phosphate | cytosol | 2.7.1.35 | 910419.3.1125_11.peg or 910419.3.3545_11.peg | -
pyridoxine 5-phosphate oxidase (anaerboic | NAD+ + Pyridoxine 5-phosphate → H+ + NADH + Pyridoxal 5-phosphate | cytosol | 1.4.3.5 | - | -
Erythronate 4-phosphate (4per) dehydrogenase | 4-Phospho-D-erythronate + NAD+ ⇌ H+ + NADH + 2-Oxo-3-hydroxy-4-phosphobutanoate | cytosol | 1.1.1.290 | 910419.3.1056_3.peg | -
O-Phospho-4-hydroxy-L-threonine:2-oxoglutarate aminotransferase | L-glutamate + 2-Oxo-3-hydroxy-4-phosphobutanoate ⇌ 2-Oxoglutarate + O-Phospho-4-hydroxy-L-threonine | cytosol | 2.6.1.52 | 910419.3.4303.peg | -
4-Hydroxy-L-threonine synthase | H2O + O-Phospho-4-hydroxy-L-threonine → 4-Hydroxy-L-threonine + phosphate | cytosol | 4.2.3.1 | SEEE7250_RS24725 | -
NAD-dependent threonine 4-phosphate dehydrogenase | NAD+ + O-Phospho-4-hydroxy-L-threonine ⇌ 2-Amino-3-oxo-4-phosphonooxybutyrate + H+ + NADH | cytosol | 1.1.1.262 | 910419.3.777_6.peg | -
Pyridoxine biosynthesis glutamine amidotransferase | Glyceraldehyde 3-phosphate + L-glutamine + D-ribulose 5-phosphate(2-) → L-glutamate + 3 H2O + H+ + phosphate + Pyridoxal 5-phosphate | cytosol | 2.4.2.- | - | -
Pyridoxamine Kinase | ATP + Pyridoxamine → ADP + H+ + Pyridoxamine 5-phosphate | cytosol | 2.7.1.35 | SEEE7250_RS40615 or SEEE7250_RS29270 | -
Pyridoxamine 5-Phosphate Oxidase | H2O + O2 + Pyridoxamine 5-phosphate → Hydrogen peroxide + Ammonium + Pyridoxal 5-phosphate | cytosol | 1.4.3.5 | SEEE7250_RS40625 | -
Pyridoxine Kinase | ATP + Pyridoxine → ADP + H+ + Pyridoxine 5-phosphate | cytosol | 2.7.1.35 | SEEE7250_RS29270 or SEEE7250_RS40615 | -

Genes: SEEE7250_RS24725, 910419.3.4303.peg, 910419.3.3547.peg, 910419.3.3002.peg, 910419.3.1056_3.peg, 910419.3.777_6.peg, SEEE7250_RS40625, SEEE7250_RS40615, SEEE7250_RS29270, 910419.3.1125_11.peg, 910419.3.3545_11.peg, 910419.3.1928_16.peg, 910419.3.3397_16.peg